A KEGG organism pathway
Organism: Mesorhizobium japonicum MAFF 303099 (Prokaryotes > Bacteria > Alphaproteobacteria > Mesorhizobium) (part 2 of 3)
Derived from the reference map by orthology, which does not show that the pathway is active here.

Reaction sequence 17:
7) Precorrin 2 <=> Sirohydrochlorin. Precorrin 2 + NAD+ <=> Sirohydrochlorin + NADH + H+ (R03947, EC 1.3.1.76). Catalysed by uroporphyrin-III C-methyltransferase / precorrin-2 dehydrogenase / sirohydrochlorin ferrochelatase: mll3232.
8) Sirohydrochlorin <=> Siroheme. Siroheme + 2 H+ <=> Fe2+ + Sirohydrochlorin (R02864, EC 4.99.1.4). Catalysed by uroporphyrin-III C-methyltransferase / precorrin-2 dehydrogenase / sirohydrochlorin ferrochelatase: mll3232.

Reaction sequence 18 (genes listed for only part of it):
1) Chorismate <=> 4-Hydroxybenzoate. Reaction R01302. No gene is listed for this step.
2) 4-Hydroxybenzoate + all-trans-Polyprenyl diphosphate <=> 4-Hydroxy-3-polyprenylbenzoate. all-trans-Polyprenyl diphosphate + 4-Hydroxybenzoate <=> 4-Hydroxy-3-polyprenylbenzoate + Diphosphate (R05000, EC 2.5.1.39). Catalysed by 4-hydroxybenzoate polyprenyltransferase: mll7442.
3) 4-Hydroxy-3-polyprenylbenzoate <=> 2-Polyprenylphenol. Reaction R04985. No gene is listed for this step.
4) 2-Polyprenylphenol <=> 2-Polyprenyl-6-hydroxyphenol. Reaction R08768. No gene is listed for this step.
5) 2-Polyprenyl-6-hydroxyphenol <=> 2-Polyprenyl-6-methoxyphenol. 2-Polyprenyl-6-hydroxyphenol + S-Adenosyl-L-methionine <=> 2-Polyprenyl-6-methoxyphenol + S-Adenosyl-L-homocysteine (R08769, EC 2.1.1.222). Catalysed by 2-polyprenyl-6-hydroxyphenyl methylase / 3-demethylubiquinone-9 3-methyltransferase: mlr3442.
6) 2-Polyprenyl-6-methoxyphenol <=> 2-Methoxy-6-all-trans-polyprenyl-1,4-benzoquinol. 2-Polyprenyl-6-methoxyphenol + Oxygen <=> 2-Methoxy-6-all-trans-polyprenyl-1,4-benzoquinol + H2O (R12658, EC 1.14.13.-). Catalysed by 2-octaprenyl-6-methoxyphenol hydroxylase: mlr0511, mlr4251.
7) 2-Methoxy-6-all-trans-polyprenyl-1,4-benzoquinol <=> 5-Methoxy-2-methyl-3-(all-trans-polyprenyl)benzene-1,4-diol. S-Adenosyl-L-methionine + 2-Methoxy-6-all-trans-polyprenyl-1,4-benzoquinol <=> S-Adenosyl-L-homocysteine + 5-Methoxy-2-methyl-3-(all-trans-polyprenyl)benzene-1,4-diol (R09737, EC 2.1.1.201). Catalysed by demethylmenaquinone methyltransferase / 2-methoxy-6-polyprenyl-1,4-benzoquinol methylase: mlr3165.
8) 5-Methoxy-2-methyl-3-(all-trans-polyprenyl)benzene-1,4-diol <=> 3-Demethylubiquinol. Reaction R12067. No gene is listed for this step.
9) 3-Demethylubiquinol <=> Ubiquinol. S-Adenosyl-L-methionine + 3-Demethylubiquinol <=> S-Adenosyl-L-homocysteine + Ubiquinol (R12657, EC 2.1.1.64). Catalysed by 2-polyprenyl-6-hydroxyphenyl methylase / 3-demethylubiquinone-9 3-methyltransferase: mlr3442.

Reaction sequence 19 (genes listed for only part of it):
1) Ammonia <=> L-Glutamine. ATP + L-Glutamate + Ammonia <=> ADP + Orthophosphate + L-Glutamine (R00253, EC 6.3.1.2). Catalysed by glutamine synthetase: mll0343, mll3074, mll4187, mll5148, mll6521, mll7254, mll7307, mlr0339, mlr6210.
2) L-Glutamine <=> Carbamoyl phosphate. 2 ATP + L-Glutamine + HCO3- + H2O <=> 2 ADP + Orthophosphate + L-Glutamate + Carbamoyl phosphate (R00575, EC 6.3.5.5). Catalysed by carbamoyl-phosphate synthase large subunit: mlr2517; carbamoyl-phosphate synthase small subunit: mlr2489.
3) Carbamoyl phosphate <=> L-Citrulline. Carbamoyl phosphate + L-Ornithine <=> Orthophosphate + L-Citrulline (R01398, EC 2.1.3.3). Catalysed by ornithine carbamoyltransferase: mlr5647.
4) L-Citrulline <=> N-(L-Arginino)succinate. ATP + L-Citrulline + L-Aspartate <=> AMP + Diphosphate + N-(L-Arginino)succinate (R01954, EC 6.3.4.5). Catalysed by argininosuccinate synthase: mlr4366.
5) N-(L-Arginino)succinate <=> L-Arginine. N-(L-Arginino)succinate <=> Fumarate + L-Arginine (R01086, EC 4.3.2.1). Catalysed by argininosuccinate lyase: mll9226, mlr3506.
6) L-Arginine <=> CO2 + Ammonia. Reaction R13308. No gene is listed for this step.

Reaction sequence 20:
1) Chorismate <=> Prephenate (R01715, EC 5.4.99.5). Catalysed by chorismate mutase: mlr4380.
2) Prephenate <=> Phenylpyruvate. Prephenate <=> Phenylpyruvate + H2O + CO2 (R01373, EC 4.2.1.51). Catalysed by prephenate dehydratase: mlr5498.
3) Phenylpyruvate <=> L-Phenylalanine. L-Phenylalanine + 2-Oxoglutarate <=> Phenylpyruvate + L-Glutamate (R00694, EC 2.6.1.1, 2.6.1.9). Catalysed by aspartate aminotransferase: mlr2541, mlr5883; aspartate aminotransferase: mll0405; histidinol-phosphate aminotransferase: mll3536, histidinol-phosphate aminotransferase, mll7737, mlr5786.

Reaction sequence 21 (genes listed for only part of it):
1) D-Glucose 1-phosphate <=> ADP-glucose. ATP + D-Glucose 1-phosphate <=> Diphosphate + ADP-glucose (R00948, EC 2.7.7.27). Catalysed by glucose-1-phosphate adenylyltransferase: mlr7588.
2) ADP-glucose <=> Amylose. ADP-glucose + Amylose <=> ADP + Amylose (R02421, EC 2.4.1.21). Catalysed by starch synthase: mlr7589.
3) Amylose <=> Starch (R02110, EC 2.4.1.18). Catalysed by 1,4-alpha-glucan branching enzyme: mlr7587.
4) Starch <=> Maltodextrin. Reaction R11261. No gene is listed for this step.
5) Maltodextrin <=> 1-alpha-D-[(1->4)-alpha-D-Glucosyl](n-1)-alpha-D-glucopyranoside. Reaction R01824. No gene is listed for this step.
6) 1-alpha-D-[(1->4)-alpha-D-Glucosyl](n-1)-alpha-D-glucopyranoside <=> alpha,alpha-Trehalose. Reaction R11256. No gene is listed for this step.

Further reactions:
- Geranylgeranyl diphosphate <=> Prephytoene diphosphate. 2 Geranylgeranyl diphosphate <=> Diphosphate + Prephytoene diphosphate (R02065, EC 2.5.1.32). Catalysed by 15-cis-phytoene synthase: mll1068.
- Prephytoene diphosphate <=> 15-cis-Phytoene. Prephytoene diphosphate <=> Diphosphate + 15-cis-Phytoene (R04218, EC 2.5.1.32). Catalysed by 15-cis-phytoene synthase: mll1068.
- Acetyl-CoA <=> Acetoacetyl-CoA. 2 Acetyl-CoA <=> CoA + Acetoacetyl-CoA (R00238, EC 2.3.1.9). Catalysed by acetyl-CoA C-acetyltransferase: beta-ketothiolase (mlr3847), mlr5628, mlr7614.
- (5S,6S)-6-Amino-5-hydroxycyclohexa-1,3-diene-1-carboxylate <=> (1R,6S)-6-Amino-5-oxocyclohex-2-ene-1-carboxylate (R09707, EC 5.3.3.17). Catalysed by trans-2,3-dihydro-3-hydroxyanthranilate isomerase: mll1393.
- Demethylmenaquinol <=> Menaquinol. Demethylmenaquinol + S-Adenosyl-L-methionine <=> Menaquinol + S-Adenosyl-L-homocysteine (R09736, EC 2.1.1.163). Catalysed by demethylmenaquinone methyltransferase / 2-methoxy-6-polyprenyl-1,4-benzoquinol methylase: mlr3165.
- D-Fructose 6-phosphate <=> D-Mannose 6-phosphate. D-Mannose 6-phosphate <=> D-Fructose 6-phosphate (R00772, EC 5.3.1.8). Catalysed by mannose-1-phosphate guanylyltransferase / mannose-6-phosphate isomerase: mlr5802.
- D-Mannose 6-phosphate <=> D-Mannose 1-phosphate (R01818, EC 5.4.2.8). Catalysed by phosphomannomutase: mll7567, phosphomannomutase (mlr5801).
- D-Mannose 1-phosphate <=> GDP-mannose. GTP + D-Mannose 1-phosphate <=> Diphosphate + GDP-mannose (R00885, EC 2.7.7.13). Catalysed by mannose-1-phosphate guanylyltransferase / mannose-6-phosphate isomerase: mlr5802.
- L-Galactose <=> L-Galactono-1,4-lactone. L-Galactose + NAD+ <=> L-Galactono-1,4-lactone + NADH + H+ (R07675, EC 1.1.1.122). Catalysed by D-threo-aldose 1-dehydrogenase: mll8482, oxidoreductase (mlr3332).
- Glycine <=> 5-Aminolevulinate. Succinyl-CoA + Glycine <=> 5-Aminolevulinate + CoA + CO2 (R00830, EC 2.3.1.37). Catalysed by 5-aminolevulinate synthase: mll5695, mll6600.
- Anthranilate <=> Anthraniloyl-CoA. ATP + Anthranilate + CoA <=> AMP + Diphosphate + Anthraniloyl-CoA (R00982, EC 6.2.1.32). Catalysed by 2-aminobenzoate-CoA ligase: mlr0619.
- Anthraniloyl-CoA <=> 2-Methylquinolin-4-ol. Anthraniloyl-CoA + 2 Malonyl-CoA <=> 2-Methylquinolin-4-ol + 3 CO2 + 3 CoA (R12049, EC 2.3.1.-). Catalysed by acyl carrier protein: msr7851.
- Indoleglycerol phosphate <=> Indole. Indoleglycerol phosphate <=> Indole + D-Glyceraldehyde 3-phosphate (R02340, EC 4.2.1.20). Catalysed by tryptophan synthase alpha chain: mlr5073; tryptophan synthase beta chain: mlr5071.
- L-Methionine <=> S-Adenosyl-L-methionine. Orthophosphate + Diphosphate + S-Adenosyl-L-methionine <=> ATP + L-Methionine + H2O (R00177, EC 2.5.1.6). Catalysed by S-adenosylmethionine synthetase: mlr5545, mlr6115.
- Phosphoenolpyruvate <=> 3-Phosphonopyruvate (R00661, EC 5.4.2.9). Catalysed by phosphoenolpyruvate phosphomutase: mlr5882, mlr9115.
- L-Tryptophan <=> Tryptamine. L-Tryptophan <=> Tryptamine + CO2 (R00685, EC 4.1.1.105, 4.1.1.28). Catalysed by aromatic-L-amino-acid/L-tryptophan decarboxylase: mll0712, mlr4653.
- 2-Hydroxy-5-methyl-1-naphthoate <=> 2,7-Dihydroxy-5-methyl-1-naphthoate. 2-Hydroxy-5-methyl-1-naphthoate + 2 Reduced ferredoxin + 2 H+ + Oxygen <=> 2,7-Dihydroxy-5-methyl-1-naphthoate + 2 Oxidized ferredoxin + H2O (R10796, EC 1.14.15.31). Catalysed by 2-hydroxy-5-methyl-1-naphthoate 7-hydroxylase: mll6125.
- L-Lysine <=> N6-Hydroxy-L-lysine. L-Lysine + Oxygen + NADPH + H+ <=> N6-Hydroxy-L-lysine + NADP+ + H2O (R00448, EC 1.14.13.59). Catalysed by lysine N6-hydroxylase: lysine (mlr5923).
- L-Arogenate <=> L-Tyrosine. L-Arogenate + NAD+ <=> L-Tyrosine + CO2 + NADH + H+ (R00732, EC 1.3.1.43). Catalysed by cyclohexadieny/prephenate dehydrogenase: mll3535.
- L-Ornithine <=> D-Ornithine (R00672, EC 5.1.1.12). Catalysed by ornithine racemase: mlr5700.
- L-Arogenate <=> L-Phenylalanine. L-Arogenate <=> L-Phenylalanine + H2O + CO2 (R00691, EC 4.2.1.51). Catalysed by prephenate dehydratase: mlr5498.
- L-Glutamate + L-Cysteine => gamma-L-Glutamyl-L-cysteine. ATP + L-Glutamate + L-Cysteine <=> ADP + Orthophosphate + gamma-L-Glutamyl-L-cysteine (R00894, EC 6.3.2.2). Catalysed by glutamate---cysteine ligase: mll6902.
- trans,trans-Farnesyl diphosphate <=> di-trans,poly-cis-Undecaprenyl diphosphate. trans,trans-Farnesyl diphosphate + 8 Isopentenyl diphosphate <=> di-trans,poly-cis-Undecaprenyl diphosphate + 8 Diphosphate (R06447, EC 2.5.1.31). Catalysed by undecaprenyl diphosphate synthase: mll0640.
- trans,trans-Farnesyl diphosphate <=> all-trans-Octaprenyl diphosphate. trans,trans-Farnesyl diphosphate + 5 Isopentenyl diphosphate <=> all-trans-Octaprenyl diphosphate + 5 Diphosphate (R09248, EC 2.5.1.90). Catalysed by octaprenyl-diphosphate synthase: mlr7426.
- Acyl-carrier protein + Malonyl-CoA <=> Malonyl-[acyl-carrier protein]. Malonyl-CoA + Acyl-carrier protein <=> CoA + Malonyl-[acyl-carrier protein] (R01626, EC 2.3.1.39). Catalysed by [acyl-carrier-protein] S-malonyltransferase: mlr7849.
- Acetyl-CoA <=> Malonyl-CoA. ATP + Acetyl-CoA + HCO3- <=> ADP + Orthophosphate + Malonyl-CoA (R00742, EC 6.4.1.2). Catalysed by acetyl-CoA carboxylase, biotin carboxylase subunit: mll0203; acetyl-CoA carboxylase carboxyl transferase subunit alpha: mlr3576; acetyl-CoA carboxylase carboxyl transferase subunit beta: mlr5075; acetyl-CoA carboxylase biotin carboxyl carrier protein: mll0206.
- Acetaldehyde <=> Acetate. Acetaldehyde + NAD+ + H2O <=> Acetate + NADH + H+ (R00710, EC 1.2.1.3). Catalysed by aldehyde dehydrogenase (NAD+): mll2219, mll2319, mll4783, mll7045, mlr6969.
- Acetate <=> Acetyl-CoA. ATP + Acetate + CoA <=> AMP + Diphosphate + Acetyl-CoA (R00235, EC 6.2.1.1). Catalysed by acetyl-CoA synthetase: mll6017, mlr2005, mlr4089.
- Acetaldehyde <=> Acetate. Acetaldehyde + NADP+ + H2O <=> Acetate + NADPH + H+ (R00711, EC 1.2.1.-). Catalysed by aldehyde dehydrogenase: mll6639.
- Malonyl-CoA <=> Dodecanoyl-[acyl-carrier protein]. Malonyl-CoA + Acetyl-CoA <=> Dodecanoyl-[acyl-carrier protein] (R11671). Catalysed by 3-oxoacyl-[acyl-carrier protein] reductase: mll0534, mll1981, mll6717, mll8564, mlr0808, mlr1583, 3-ketoacyl-CoA reductase (mlr2780), mlr3013, mlr6518, mlr7850; enoyl-[acyl-carrier protein] reductase I: mll5565, mlr7458; [acyl-carrier-protein] S-malonyltransferase: mlr7849.
- L-Aspartate <=> Oxaloacetate. L-Aspartate + 2-Oxoglutarate <=> Oxaloacetate + L-Glutamate (R00355, EC 2.6.1.1). Catalysed by aspartate aminotransferase: mlr2541, mlr5883; aspartate aminotransferase: mll0405.
- Oxaloacetate <=> Phosphoenolpyruvate. ATP + Oxaloacetate <=> ADP + Phosphoenolpyruvate + CO2 (R00341, EC 4.1.1.49). Catalysed by phosphoenolpyruvate carboxykinase (ATP): mlr5096.
- Phosphoenolpyruvate + Glycerone <=> Pyruvate + Glycerone phosphate (R01012, EC 2.7.1.121). Catalysed by phosphoenolpyruvate---glycerone phosphotransferase subunit DhaK: mll5289, mll7280, mlr9018.
- Pyruvate <=> Phosphoenolpyruvate. ATP + Pyruvate <=> ADP + Phosphoenolpyruvate (R00200, EC 2.7.1.40). Catalysed by pyruvate kinase: mll3819.
- Pyruvate <=> Acetyl-CoA. Pyruvate + CoA + NAD+ <=> Acetyl-CoA + CO2 + NADH + H+ (R00209, EC 1.2.1.104). Catalysed by pyruvate dehydrogenase E1 component subunit alpha: mlr0383; pyruvate dehydrogenase E1 component subunit beta: mlr0384; pyruvate dehydrogenase E1 component: mlr9539; dihydrolipoyl dehydrogenase: mll4296, mll4470, mlr0388; pyruvate dehydrogenase E2 component (dihydrolipoyllysine-residue acetyltransferase): mll3627, mlr0385.
- Feruloyl-CoA <=> 4-Hydroxy-3-methoxyphenyl-beta-hydroxypropanoyl-CoA. Feruloyl-CoA + H2O <=> 4-Hydroxy-3-methoxyphenyl-beta-hydroxypropanoyl-CoA (R05772, EC 4.1.2.61). Catalysed by feruloyl-CoA hydratase/lyase: mlr1841.
- 4-Hydroxy-3-methoxyphenyl-beta-hydroxypropanoyl-CoA <=> 4-Hydroxy-3-methoxy-benzaldehyde. 4-Hydroxy-3-methoxyphenyl-beta-hydroxypropanoyl-CoA <=> 4-Hydroxy-3-methoxy-benzaldehyde + Acetyl-CoA (R05773, EC 4.1.2.61). Catalysed by feruloyl-CoA hydratase/lyase: mlr1841.
- Sinapyl alcohol <=> Syringyl lignin (R03919, EC 1.11.1.21). Catalysed by catalase-peroxidase: mlr6940.
- 3,4-Dihydroxy-L-phenylalanine <=> Dopamine. 3,4-Dihydroxy-L-phenylalanine <=> Dopamine + CO2 (R02080, EC 4.1.1.28). Catalysed by aromatic-L-amino-acid/L-tryptophan decarboxylase: mll0712, mlr4653.
- Dopamine <=> 3,4-Dihydroxyphenylacetaldehyde. Dopamine + H2O + Oxygen <=> 3,4-Dihydroxyphenylacetaldehyde + Ammonia + Hydrogen peroxide (R04300, EC 1.4.3.21, 1.4.3.4). Catalysed by monoamine oxidase: mll3668; primary-amine oxidase: mll6250.
- (S)-4-Hydroxymandelate <=> 4-Hydroxyphenylglyoxylate. (S)-4-Hydroxymandelate + Oxygen <=> 4-Hydroxyphenylglyoxylate + Hydrogen peroxide (R06633, EC 1.1.3.46). Catalysed by 4-hydroxymandelate oxidase: mll4732.
- L-Tyrosine <=> 3-(4-Hydroxyphenyl)pyruvate. L-Tyrosine + 2-Oxoglutarate <=> 3-(4-Hydroxyphenyl)pyruvate + L-Glutamate (R00734, EC 2.6.1.1, 2.6.1.9). Catalysed by aspartate aminotransferase: mlr2541, mlr5883; aspartate aminotransferase: mll0405; histidinol-phosphate aminotransferase: mll3536, histidinol-phosphate aminotransferase, mll7737, mlr5786.
- L-Tyrosine <=> Tyramine. L-Tyrosine <=> Tyramine + CO2 (R00736, EC 4.1.1.28). Catalysed by aromatic-L-amino-acid/L-tryptophan decarboxylase: mll0712, mlr4653.
- Coniferyl alcohol <=> Guaiacyl lignin (R02596, EC 1.11.1.21). Catalysed by catalase-peroxidase: mlr6940.
- 4-Coumaryl alcohol <=> p-Hydroxyphenyl lignin (R04007, EC 1.11.1.21). Catalysed by catalase-peroxidase: mlr6940.
- Dimethylallyl diphosphate <=> tRNA containing 6-isopentenyladenosine. Dimethylallyl diphosphate + tRNA adenine <=> Diphosphate + tRNA containing 6-isopentenyladenosine (R01122, EC 2.5.1.75). Catalysed by tRNA dimethylallyltransferase: mll1448.
- Dimethylallyl diphosphate <=> 1-Hydroxy-2-methyl-2-butenyl 4-diphosphate. Dimethylallyl diphosphate + 2 Oxidized ferredoxin + H2O <=> 1-Hydroxy-2-methyl-2-butenyl 4-diphosphate + 2 Reduced ferredoxin + 2 H+ (R08210, EC 1.17.7.4). Catalysed by 4-hydroxy-3-methylbut-2-en-1-yl diphosphate reductase: penicillin tolerance protein.
- Menaquinone <=> Menaquinol. Menaquinone + H+ + NADH <=> Menaquinol + NAD+ (R02964, EC 1.6.5.2). Catalysed by NAD(P)H dehydrogenase (quinone): mll7814; NAD(P)H dehydrogenase (quinone): mlr1414.
- Phylloquinol <=> Phylloquinone. Phylloquinone + NADH + H+ <=> Phylloquinol + NAD+ (R03816, EC 1.6.5.2). Catalysed by NAD(P)H dehydrogenase (quinone): mll7814; NAD(P)H dehydrogenase (quinone): mlr1414.
- L-Histidine <=> Histamine. L-Histidine <=> Histamine + CO2 (R01167, EC 4.1.1.22). Catalysed by histidine decarboxylase: mlr6209.
- 2-Oxoglutarate <=> Succinyl-CoA. 2-Oxoglutarate + CoA + NAD+ <=> Succinyl-CoA + CO2 + NADH + H+ (R08549, EC 1.2.1.105). Catalysed by 2-oxoglutarate dehydrogenase E1 component: mll4301; dihydrolipoyl dehydrogenase: mll4296, mll4470, mlr0388; 2-oxoglutarate dehydrogenase E2 component (dihydrolipoamide succinyltransferase): mll4300.
- L-Glutamate <=> 2-Oxoglutarate. 2 L-Glutamate + NADP+ <=> L-Glutamine + 2-Oxoglutarate + NADPH + H+ (R00114, EC 1.4.1.13). Catalysed by glutamate synthase (NADPH) large chain: mll3030; glutamate synthase (NADPH) small chain: mll3029.
- L-Glutamate <=> L-Glutamyl 5-phosphate. ATP + L-Glutamate <=> ADP + L-Glutamyl 5-phosphate (R00239, EC 2.7.2.11). Catalysed by glutamate 5-kinase: mll4011, mlr6298.
- L-Glutamate <=> N-Acetyl-L-glutamate. Acetyl-CoA + L-Glutamate <=> CoA + N-Acetyl-L-glutamate (R00259, EC 2.3.1.1). Catalysed by glutamate N-acetyltransferase / amino-acid N-acetyltransferase: mll3461.
- N-Acetyl-L-glutamate <=> N-Acetyl-L-glutamate 5-phosphate. ATP + N-Acetyl-L-glutamate <=> ADP + N-Acetyl-L-glutamate 5-phosphate (R02649, EC 2.7.2.8). Catalysed by acetylglutamate kinase: mlr4826.
- L-Glutamate + L-Aspartate 4-semialdehyde <=> 2-Oxoglutarate + L-2,4-Diaminobutanoate (R06977, EC 2.6.1.76). Catalysed by diaminobutyrate-2-oxoglutarate transaminase: mlr5943.
- Uroporphyrinogen I <=> Coproporphyrinogen I. Uroporphyrinogen I <=> Coproporphyrinogen I + 4 CO2 (R04972, EC 4.1.1.37). Catalysed by uroporphyrinogen decarboxylase: mll4487.
- 13(1)-Oxo-magnesium-protoporphyrin IX 13-monomethyl ester <=> Divinylprotochlorophyllide. 13(1)-Oxo-magnesium-protoporphyrin IX 13-monomethyl ester + S-Adenosyl-L-methionine <=> Divinylprotochlorophyllide + 5'-Deoxyadenosine + L-Methionine (R06270, EC 1.21.98.3). Catalysed by anaerobic magnesium-protoporphyrin IX monomethyl ester cyclase: mll4828.
- 13(1)-Hydroxy-magnesium-protoporphyrin IX 13-monomethyl ester <=> 13(1)-Oxo-magnesium-protoporphyrin IX 13-monomethyl ester. 13(1)-Hydroxy-magnesium-protoporphyrin IX 13-monomethyl ester + S-Adenosyl-L-methionine <=> 13(1)-Oxo-magnesium-protoporphyrin IX 13-monomethyl ester + 5'-Deoxyadenosine + L-Methionine (R06269, EC 1.21.98.3). Catalysed by anaerobic magnesium-protoporphyrin IX monomethyl ester cyclase: mll4828.
- Magnesium protoporphyrin monomethyl ester <=> 13(1)-Hydroxy-magnesium-protoporphyrin IX 13-monomethyl ester. Magnesium protoporphyrin monomethyl ester + S-Adenosyl-L-methionine + H2O <=> 13(1)-Hydroxy-magnesium-protoporphyrin IX 13-monomethyl ester + 5'-Deoxyadenosine + L-Methionine (R06268, EC 1.21.98.3). Catalysed by anaerobic magnesium-protoporphyrin IX monomethyl ester cyclase: mll4828.
- Heme <=> Heme O. Heme + H2O + trans,trans-Farnesyl diphosphate <=> Heme O + Diphosphate (R07411, EC 2.5.1.141). Catalysed by heme o synthase: mll1047, mlr7493.
- Heme O <=> Heme A. Heme O + H2O + 2 Acceptor <=> Heme A + 2 Reduced acceptor (R07412, EC 1.17.99.9). Catalysed by heme a synthase: mlr8450.
- Heme <=> Biliverdin-IX-delta. Heme + 3 Reduced acceptor + 3 Oxygen <=> Biliverdin-IX-delta + CO + Fe2+ + 3 Acceptor + 3 H2O (R11816, EC 1.14.99.58). Catalysed by heme oxygenase (biliverdin-IX-beta and delta-forming): mlr2805.
- 3-Phospho-D-glycerate <=> 3-Phospho-D-glyceroyl phosphate. ATP + 3-Phospho-D-glycerate <=> ADP + 3-Phospho-D-glyceroyl phosphate (R01512, EC 2.7.2.3). Catalysed by phosphoglycerate kinase: mlr3753.
- 3-Phospho-D-glycerate <=> 3-Phosphonooxypyruvate. 3-Phospho-D-glycerate + NAD+ <=> 3-Phosphonooxypyruvate + NADH + H+ (R01513, EC 1.1.1.95). Catalysed by D-3-phosphoglycerate dehydrogenase / 2-oxoglutarate reductase: mll1021, mll3875, mlr3367, mlr4729, mlr7269.
- L-Serine <=> Pyruvate. L-Serine <=> Pyruvate + Ammonia (R00220, EC 4.3.1.17, 4.3.1.19). Catalysed by L-serine dehydratase: mll0670; threonine dehydratase: mll4597, mll7611, mlr0162, similar to threonine dehydratase (mlr3510), mlr7138.
- L-Serine <=> O-Phospho-L-serine. O-Phospho-L-serine + H2O <=> L-Serine + Orthophosphate (R00582, EC 3.1.3.3). Catalysed by phosphoserine phosphatase: mlr1449.
- O-Phospho-L-serine <=> 3-Phosphonooxypyruvate. O-Phospho-L-serine + 2-Oxoglutarate <=> 3-Phosphonooxypyruvate + L-Glutamate (R04173, EC 2.6.1.52). Catalysed by phosphoserine aminotransferase: mll3876.
- L-Serine <=> L-Cysteine. L-Serine + Hydrogen sulfide <=> L-Cysteine + H2O (R00891, EC 4.2.1.22). Catalysed by cystathionine beta-synthase: mll4505.
- L-Serine <=> L-Cystathionine. L-Serine + L-Homocysteine <=> L-Cystathionine + H2O (R01290, EC 4.2.1.22). Catalysed by cystathionine beta-synthase: mll4505.
- L-Cystathionine <=> L-Cysteine. L-Cystathionine + H2O <=> L-Cysteine + Ammonia + 2-Oxobutanoate (R01001, EC 4.4.1.1). Catalysed by cystathionine gamma-lyase: mll4503, mlr1566.
- L-Cystathionine <=> L-Homocysteine. L-Cystathionine + H2O <=> L-Homocysteine + Ammonia + Pyruvate (R01286, EC 4.4.1.13). Catalysed by cysteine-S-conjugate beta-lyase: mll8145, mll9139.
- L-Homocysteine <=> L-Methionine. 5-Methyltetrahydrofolate + L-Homocysteine <=> Tetrahydrofolate + L-Methionine (R00946, EC 2.1.1.13). Catalysed by 5-methyltetrahydrofolate--homocysteine methyltransferase: mlr1220, mlr1243.
- 2-(2'-Methylthio)ethylmalic acid <=> 3-(2'-Methylthio)ethylmalic acid (R08620, EC 4.2.1.170). Catalysed by 3-isopropylmalate/(R)-2-methylmalate dehydratase large subunit: mll4272.
- 2-Oxo-5-methylthiopentanoic acid <=> Homomethionine. 2-Oxo-5-methylthiopentanoic acid + L-Amino acid <=> Homomethionine + 2-Oxo acid (R08622, EC 2.6.1.-). Catalysed by branched-chain amino acid aminotransferase: mll2664, mlr7635.
- L-Homocysteine <=> L-Methionine. 5-Methyltetrahydropteroyltri-L-glutamate + L-Homocysteine <=> Tetrahydropteroyltri-L-glutamate + L-Methionine (R04405, EC 2.1.1.14). Catalysed by 5-methyltetrahydropteroyltriglutamate--homocysteine methyltransferase: mll6123.
- D-Glycerate <=> 2-Phospho-D-glycerate. D-Glycerate + ATP <=> 2-Phospho-D-glycerate + ADP (R08572, EC 2.7.1.165). Catalysed by glycerate 2-kinase: mlr5146.
- 2-Phospho-D-glycerate <=> Phosphoenolpyruvate. 2-Phospho-D-glycerate <=> Phosphoenolpyruvate + H2O (R00658, EC 4.2.1.11). Catalysed by enolase 1/2/3: mlr0378.
- 2-Phospho-D-glycerate <=> 3-Phospho-D-glycerate (R01518, EC 5.4.2.11). Catalysed by 2,3-bisphosphoglycerate-dependent phosphoglycerate mutase: mlr4643.
- Ammonia <=> L-Glutamine. L-Glutamine + H2O <=> L-Glutamate + Ammonia (R00256, EC 3.5.1.2, 6.3.5.5). Catalysed by glutaminase: mlr0211; carbamoyl-phosphate synthase large subunit: mlr2517; carbamoyl-phosphate synthase small subunit: mlr2489; phosphoribosylformylglycinamidine synthase subunit PurQ / glutaminase: mll0065.
- L-Proline <=> (S)-1-Pyrroline-5-carboxylate. L-Proline + NAD+ <=> (S)-1-Pyrroline-5-carboxylate + NADH + H+ (R01248, EC 1.5.1.2). Catalysed by pyrroline-5-carboxylate reductase: mll6498.
- L-Proline <=> (S)-1-Pyrroline-5-carboxylate. L-Proline + NADP+ <=> (S)-1-Pyrroline-5-carboxylate + NADPH + H+ (R01251, EC 1.5.1.2). Catalysed by pyrroline-5-carboxylate reductase: mll6498.
- L-Proline <=> (S)-1-Pyrroline-5-carboxylate. L-Proline + Quinone <=> (S)-1-Pyrroline-5-carboxylate + Hydroquinone (R01253, EC 1.5.5.2). Catalysed by RHH-type transcriptional regulator, proline utilization regulon repressor / proline dehydrogenase / delta 1-pyrroline-5-carboxylate dehydrogenase: mll1160.
- ATP + Glycerol <=> ADP + sn-Glycerol 3-phosphate (R00847, EC 2.7.1.30). Catalysed by glycerol kinase: mll0700.
- ATP + Glycerone <=> ADP + Glycerone phosphate (R01011, EC 2.7.1.29). Catalysed by glycerone kinase: mll5296.
- Links D-Glyceraldehyde and D-Glycerate. D-Glyceraldehyde + NAD+ + H2O <=> D-Glycerate + NADH + H+ (R01752, EC 1.2.1.3). Catalysed by aldehyde dehydrogenase (NAD+): mll2219, mll2319, mll4783, mll7045, mlr6969.
- CDP-diacylglycerol <=> Phosphatidylserine. CDP-diacylglycerol + L-Serine <=> CMP + Phosphatidylserine (R01800, EC 2.7.8.8). Catalysed by CDP-diacylglycerol---serine O-phosphatidyltransferase: mlr5886, mlr7822.
- Phosphatidylserine <=> Phosphatidylethanolamine. Phosphatidylserine <=> Phosphatidylethanolamine + CO2 (R02055, EC 4.1.1.65). Catalysed by phosphatidylserine decarboxylase: mlr7821.
- Phosphatidate <=> CDP-diacylglycerol. CTP + Phosphatidate <=> Diphosphate + CDP-diacylglycerol (R01799, EC 2.7.7.41). Catalysed by phosphatidate cytidylyltransferase: mll0639.
- CDP-diacylglycerol <=> Phosphatidylcholine. CDP-diacylglycerol + Choline <=> CMP + Phosphatidylcholine (R05794, EC 2.7.8.24). Catalysed by phosphatidylcholine synthase: mll0506.
- Phosphatidate <=> 1-Acyl-sn-glycerol 3-phosphate. Phosphatidate + CoA <=> 1-Acyl-sn-glycerol 3-phosphate + Acyl-CoA (R02241, EC 2.3.1.51). Catalysed by 1-acyl-sn-glycerol-3-phosphate acyltransferase: mlr3529.
- 1,2-Diacyl-sn-glycerol <=> Phosphatidate. ATP + 1,2-Diacyl-sn-glycerol <=> ADP + Phosphatidate (R02240, EC 2.7.1.107). Catalysed by diacylglycerol kinase (ATP): mll0823.
- Phosphatidylethanolamine <=> Phosphatidyl-N-methylethanolamine. S-Adenosyl-L-methionine + Phosphatidylethanolamine <=> S-Adenosyl-L-homocysteine + Phosphatidyl-N-methylethanolamine (R02056, EC 2.1.1.17). Catalysed by phosphatidylethanolamine/phosphatidyl-N-methylethanolamine N-methyltransferase: mll4753, mlr5374.
- Phosphatidyl-N-methylethanolamine <=> Phosphatidyl-N-dimethylethanolamine. S-Adenosyl-L-methionine + Phosphatidyl-N-methylethanolamine <=> S-Adenosyl-L-homocysteine + Phosphatidyl-N-dimethylethanolamine (R03424, EC 2.1.1.71). Catalysed by phosphatidylethanolamine/phosphatidyl-N-methylethanolamine N-methyltransferase: mll4753, mlr5374.
- Phosphatidyl-N-dimethylethanolamine <=> Phosphatidylcholine. S-Adenosyl-L-methionine + Phosphatidyl-N-dimethylethanolamine <=> S-Adenosyl-L-homocysteine + Phosphatidylcholine (R01320, EC 2.1.1.71). Catalysed by phosphatidylethanolamine/phosphatidyl-N-methylethanolamine N-methyltransferase: mll4753, mlr5374.
- ADP <=> ATP. ATP + NDP <=> ADP + Nucleoside triphosphate (R00331, EC 2.7.4.6). Catalysed by nucleoside-diphosphate kinase: mll7917.
- L-Glutamate 5-semialdehyde <=> L-Glutamyl 5-phosphate. L-Glutamate 5-semialdehyde + Orthophosphate + NADP+ <=> L-Glutamyl 5-phosphate + NADPH + H+ (R03313, EC 1.2.1.41). Catalysed by glutamate-5-semialdehyde dehydrogenase: mll4009.
- N-Acetyl-L-glutamate 5-semialdehyde <=> N-Acetyl-L-glutamate 5-phosphate. N-Acetyl-L-glutamate 5-semialdehyde + Orthophosphate + NADP+ <=> N-Acetyl-L-glutamate 5-phosphate + NADPH + H+ (R03443, EC 1.2.1.38). Catalysed by N-acetyl-gamma-glutamyl-phosphate reductase: mll8452.

Name of this pathway: Biosynthesis of secondary metabolites - Mesorhizobium japonicum MAFF 303099
KEGG pathway mlo01110
